glucose and glucose-1-phosphate degradation in an organism or community that the file does not name
Subsystem of B_longum_NCC2705 (cumbof/muODE), a genome-scale metabolic model of an organism or community that the file does not name. It holds 42 reactions and 3 genes.

1. ATP:D-glucose 6-phosphotransferase, EC 2.7.1.1, 2.7.1.2
   D-Glucose + ATP => H+ + ADP + D-glucose-6-phosphate  (cytosol)
   Genes: NC_004307_2_1710 or NC_004307_2_48

2. alpha-D-Glucose 1-phosphate 1,6-phosphomutase, EC 5.4.2.2
   Glucose-1-phosphate <=> D-glucose-6-phosphate  (cytosol)
   Genes: NC_004307_2_1651

3. ITP:D-glucose 6-phosphotransferase, EC 2.7.1.1, 2.7.1.2
   D-Glucose + ITP => H+ + D-glucose-6-phosphate + IDP  (cytosol)
   Genes: NC_004307_2_1710 or NC_004307_2_48

4. ATP:D-fructose 6-phosphotransferase, EC 2.7.1.1, 2.7.1.2
   ATP + D-Fructose => H+ + ADP + D-fructose-6-phosphate  (cytosol)
   Genes: NC_004307_2_1710 or NC_004307_2_48

5. ITP:D-fructose 6-phosphotransferase, EC 2.7.1.1, 2.7.1.2
   D-Fructose + ITP => H+ + IDP + D-fructose-6-phosphate  (cytosol)
   Genes: NC_004307_2_1710 or NC_004307_2_48

6. D-Ribose 1,5-phosphomutase, EC 5.4.2.2
   Ribose 1-phosphate <=> ribose-5-phosphate  (cytosol)
   Genes: NC_004307_2_1651

7. dATP:D-glucose 6-phosphotransferase, EC 2.7.1.1, 2.7.1.2
   D-Glucose + dATP => H+ + D-glucose-6-phosphate + dADP  (cytosol)
   Genes: NC_004307_2_1710 or NC_004307_2_48

8. dATP:D-fructose 6-phosphotransferase, EC 2.7.1.1, 2.7.1.2
   D-Fructose + dATP => H+ + D-fructose-6-phosphate + dADP  (cytosol)
   Genes: NC_004307_2_1710 or NC_004307_2_48

9. ATP:D-mannose 6-phosphotransferase, EC 2.7.1.1, 2.7.1.2
   ATP + D-Mannose => H+ + ADP + D-mannose-6-phosphate  (cytosol)
   Genes: NC_004307_2_1710 or NC_004307_2_48

10. ITP:D-mannose 6-phosphotransferase, EC 2.7.1.1, 2.7.1.2
   ITP + D-Mannose => H+ + IDP + D-mannose-6-phosphate  (cytosol)
   Genes: NC_004307_2_1710 or NC_004307_2_48

11. dATP:D-mannose 6-phosphotransferase, EC 2.7.1.1, 2.7.1.2
   dATP + D-Mannose => H+ + dADP + D-mannose-6-phosphate  (cytosol)
   Genes: NC_004307_2_1710 or NC_004307_2_48

12. ATP:beta-D-glucose 6-phosphotransferase, EC 2.7.1.1, 2.7.1.2
   beta-D-Glucose + ATP => H+ + ADP + beta-D-Glucose 6-phosphate  (cytosol)
   Genes: NC_004307_2_1710 or NC_004307_2_48

13. alpha-D-glucose 1,6-phosphomutase, EC 5.4.2.2
   Glucose-1-phosphate <=> beta-D-Glucose 6-phosphate  (cytosol)
   Genes: NC_004307_2_1651

14. ATP:D-glucosamine 6-phosphotransferase, EC 2.7.1.1, 2.7.1.2
   ATP + GLUM => H+ + ADP + D-Glucosamine phosphate  (cytosol)
   Genes: NC_004307_2_1710 or NC_004307_2_48

15. ITP:D-glucosamine 6-phosphotransferase, EC 2.7.1.1, 2.7.1.2
   ITP + GLUM => H+ + IDP + D-Glucosamine phosphate  (cytosol)
   Genes: NC_004307_2_1710 or NC_004307_2_48

16. dATP:D-glucosamine 6-phosphotransferase, EC 2.7.1.1, 2.7.1.2
   dATP + GLUM => H+ + D-Glucosamine phosphate + dADP  (cytosol)
   Genes: NC_004307_2_1710 or NC_004307_2_48

17. ATP:D-hexose 6-phosphotransferase, EC 2.7.1.1, 2.7.1.2
   ATP + D-Hexose => ADP + D-Hexose 6-phosphate  (cytosol)
   Genes: NC_004307_2_1710 or NC_004307_2_48

18. ITP:D-hexose 6-phosphotransferase, EC 2.7.1.1, 2.7.1.2
   ITP + D-Hexose => IDP + D-Hexose 6-phosphate  (cytosol)
   Genes: NC_004307_2_1710 or NC_004307_2_48

19. dATP:D-hexose 6-phosphotransferase, EC 2.7.1.1, 2.7.1.2
   dATP + D-Hexose => dADP + D-Hexose 6-phosphate  (cytosol)
   Genes: NC_004307_2_1710 or NC_004307_2_48

20. ATP:D-hexose 6-phosphotransferase, EC 2.7.1.1, 2.7.1.2
   ATP + Sorbitol => H+ + ADP + Sorbitol 6-phosphate  (cytosol)
   Genes: NC_004307_2_1710 or NC_004307_2_48

21. ITP:D-hexose 6-phosphotransferase, EC 2.7.1.1, 2.7.1.2
   ITP + Sorbitol => H+ + IDP + Sorbitol 6-phosphate  (cytosol)
   Genes: NC_004307_2_1710 or NC_004307_2_48

22. dATP:D-hexose 6-phosphotransferase, EC 2.7.1.1, 2.7.1.2
   dATP + Sorbitol => H+ + dADP + Sorbitol 6-phosphate  (cytosol)
   Genes: NC_004307_2_1710 or NC_004307_2_48

23. alpha-D-Hexose 1-phosphate 1,6-phosphomutase, EC 5.4.2.2
   alpha-D-Hexose 1-phosphate <=> alpha-D-Hexose 6-phosphate  (cytosol)
   Genes: NC_004307_2_1651

24. ITP:D-glucose 6-phosphotransferase, EC 2.7.1.1, 2.7.1.2
   ITP + ALPHA-D-GLUCOSE => H+ + IDP + 6-O-phosphonato-alpha-D-glucopyranose  (cytosol)
   Genes: NC_004307_2_1710 or NC_004307_2_48

25. ITP:D-glucose 6-phosphotransferase, EC 2.7.1.1, 2.7.1.2
   beta-D-Glucose + ITP => H+ + IDP + beta-D-Glucose 6-phosphate  (cytosol)
   Genes: NC_004307_2_1710 or NC_004307_2_48

26. ATP:D-fructose 6-phosphotransferase, EC 2.7.1.1, 2.7.1.2
   ATP + D-Fructose => H+ + ADP + 6-O-phosphonato-beta-D-fructofuranose  (cytosol)
   Genes: NC_004307_2_1710 or NC_004307_2_48

27. ITP:D-fructose 6-phosphotransferase, EC 2.7.1.1, 2.7.1.2
   D-Fructose + ITP => H+ + IDP + 6-O-phosphonato-beta-D-fructofuranose  (cytosol)
   Genes: NC_004307_2_1710 or NC_004307_2_48

28. D-Ribose 1,5-phosphomutase, EC 5.4.2.2
   Ribose 1-phosphate <=> alpha-D-Ribose 5-phosphate  (cytosol)
   Genes: NC_004307_2_1651

29. dATP:D-glucose 6-phosphotransferase, EC 2.7.1.1, 2.7.1.2
   dATP + ALPHA-D-GLUCOSE => H+ + dADP + 6-O-phosphonato-alpha-D-glucopyranose  (cytosol)
   Genes: NC_004307_2_1710 or NC_004307_2_48

30. dATP:D-glucose 6-phosphotransferase, EC 2.7.1.1, 2.7.1.2
   beta-D-Glucose + dATP => H+ + dADP + beta-D-Glucose 6-phosphate  (cytosol)
   Genes: NC_004307_2_1710 or NC_004307_2_48

31. dATP:D-fructose 6-phosphotransferase, EC 2.7.1.1, 2.7.1.2
   D-Fructose + dATP => H+ + dADP + 6-O-phosphonato-beta-D-fructofuranose  (cytosol)
   Genes: NC_004307_2_1710 or NC_004307_2_48

32. ATP:D-mannose 6-phosphotransferase, EC 2.7.1.1, 2.7.1.2
   ATP + ALPHA-D-MANNOSE => H+ + ADP + D-mannose-6-phosphate  (cytosol)
   Genes: NC_004307_2_1710 or NC_004307_2_48

33. ATP:D-mannose 6-phosphotransferase, EC 2.7.1.1, 2.7.1.2
   ATP + beta-D-Mannose => H+ + ADP + D-mannose-6-phosphate  (cytosol)
   Genes: NC_004307_2_1710 or NC_004307_2_48

34. ITP:D-mannose 6-phosphotransferase, EC 2.7.1.1, 2.7.1.2
   ITP + ALPHA-D-MANNOSE => H+ + IDP + D-mannose-6-phosphate  (cytosol)
   Genes: NC_004307_2_1710 or NC_004307_2_48

35. ITP:D-mannose 6-phosphotransferase, EC 2.7.1.1, 2.7.1.2
   ITP + beta-D-Mannose => H+ + IDP + D-mannose-6-phosphate  (cytosol)
   Genes: NC_004307_2_1710 or NC_004307_2_48

36. dATP:D-mannose 6-phosphotransferase, EC 2.7.1.1, 2.7.1.2
   dATP + ALPHA-D-MANNOSE => H+ + dADP + D-mannose-6-phosphate  (cytosol)
   Genes: NC_004307_2_1710 or NC_004307_2_48

37. dATP:D-mannose 6-phosphotransferase, EC 2.7.1.1, 2.7.1.2
   dATP + beta-D-Mannose => H+ + dADP + D-mannose-6-phosphate  (cytosol)
   Genes: NC_004307_2_1710 or NC_004307_2_48

38. ATP:alpha-D-glucose 6-phosphotransferase, EC 2.7.1.1, 2.7.1.2
   ATP + ALPHA-D-GLUCOSE => H+ + ADP + 6-O-phosphonato-alpha-D-glucopyranose  (cytosol)
   Genes: NC_004307_2_1710 or NC_004307_2_48

39. ATP:D-glucosamine 6-phosphotransferase, EC 2.7.1.1, 2.7.1.2
   ATP + beta-D-Glucosamine => H+ + ADP + D-Glucosamine phosphate  (cytosol)
   Genes: NC_004307_2_1710 or NC_004307_2_48

40. ITP:D-glucosamine 6-phosphotransferase, EC 2.7.1.1, 2.7.1.2
   ITP + beta-D-Glucosamine => H+ + IDP + D-Glucosamine phosphate  (cytosol)
   Genes: NC_004307_2_1710 or NC_004307_2_48

41. dATP:D-glucosamine 6-phosphotransferase, EC 2.7.1.1, 2.7.1.2
   dATP + beta-D-Glucosamine => H+ + D-Glucosamine phosphate + dADP  (cytosol)
   Genes: NC_004307_2_1710 or NC_004307_2_48

42. ATP:D-fructose 6-phosphotransferase, EC 2.7.1.1, 2.7.1.2
   ATP + FRUCTOSE => H+ + ADP + 6-O-phosphonato-beta-D-fructofuranose  (cytosol)
   Genes: NC_004307_2_1710 or NC_004307_2_48

Genes: NC_004307_2_1710, NC_004307_2_48, NC_004307_2_1651